Pathway: Metabolic pathways - Thermothielavioides terrestris (part 3 of 9)
KEGG pathway ttt01100
Organism: Thermothielavioides terrestris (Eukaryotes > Fungi > Ascomycetes > Sordariomycetes)
The steps and any description are KEGG's general ones. This genome's genes are matched to them by orthology.

C1-unit interconversion, eukaryotes (module M00141, complete in this genome)
4. 10-Formyltetrahydrofolate <=> Tetrahydrofolate. Tetrahydrofolate + Formate + ATP <=> ADP + Orthophosphate + 10-Formyltetrahydrofolate (R00943, EC 6.3.4.3). Catalysed by methylenetetrahydrofolate dehydrogenase (NADP+) / methenyltetrahydrofolate cyclohydrolase / formyltetrahydrofolate synthetase: THITE_2110770.

Sphingosine biosynthesis (module M00099, complete in this genome)
1. Palmitoyl-CoA <=> 3-Dehydrosphinganine. Palmitoyl-CoA + L-Serine <=> 3-Dehydrosphinganine + CoA + CO2 (R01281, EC 2.3.1.50). Catalysed by serine palmitoyltransferase: THITE_2118418, THITE_2145333.
2. 3-Dehydrosphinganine <=> Sphinganine. Sphinganine + NADP+ <=> 3-Dehydrosphinganine + NADPH + H+ (R02978, EC 1.1.1.102). Catalysed by 3-dehydrosphinganine reductase: THITE_2079890, THITE_2106967.
3. Sphinganine <=> Dihydroceramide. Acyl-CoA + Sphinganine <=> CoA + Dihydroceramide (R06517, EC 2.3.1.297). Catalysed by very-long-chain ceramide synthase: THITE_2111280, THITE_2111326, THITE_2119256.
4. Dihydroceramide <=> N-Acylsphingosine. Dihydroceramide + 2 Ferrocytochrome b5 + Oxygen + 2 H+ <=> N-Acylsphingosine + 2 Ferricytochrome b5 + 2 H2O (R06519, EC 1.14.19.17). Catalysed by sphingolipid 4-desaturase/C4-monooxygenase: THITE_2109119.
5. N-Acylsphingosine <=> Sphingosine. N-Acylsphingosine + H2O <=> Fatty acid + Sphingosine (R01494, EC 3.5.1.23). Catalysed by neutral ceramidase: THITE_2106560, THITE_2110162.

N-glycan precursor trimming (module M00073, complete in this genome)
1. (Glc)3 (GlcNAc)2 (Man)9 (Asn)1 <=> (Glc)2 (GlcNAc)2 (Man)9 (Asn)1. H2O + G00009 <=> beta-D-Glucose + G00171 (R05979, EC 3.2.1.106). Catalysed by mannosyl-oligosaccharide glucosidase: THITE_157561, THITE_2108507.
2. (Glc)2 (GlcNAc)2 (Man)9 (Asn)1 <=> (Glc)1 (GlcNAc)2 (Man)9 (Asn)1. H2O + G00171 <=> D-Glucose + G00010 (R05980, EC 3.2.1.207). Catalysed by mannosyl-oligosaccharide alpha-1,3-glucosidase: THITE_2107217.
3. (Glc)1 (GlcNAc)2 (Man)9 (Asn)1 <=> (GlcNAc)2 (Man)9 (Asn)1. H2O + G00010 <=> D-Glucose + G00011 (R05981, EC 3.2.1.207). Catalysed by mannosyl-oligosaccharide alpha-1,3-glucosidase: THITE_2107217.
4. (GlcNAc)2 (Man)9 (Asn)1 <=> (GlcNAc)2 (Man)8 (Asn)1. H2O + G00011 <=> D-Mannose + G10694 (R06722, EC 3.2.1.209). Catalysed by endoplasmic reticulum Man9GlcNAc2 1,2-alpha-mannosidase: THITE_2057638, THITE_2085147.
5. (GlcNAc)2 (Man)8 (Asn)1 <=> (GlcNAc)2 (Man)5 (Asn)1. G10694 + 3 H2O <=> G00012 + 3 D-Mannose (R12479, EC 3.2.1.113). Catalysed by mannosyl-oligosaccharide alpha-1,2-mannosidase: THITE_2106126, THITE_2107935, THITE_2109930, THITE_2111726, THITE_2117203, THITE_2131778.

GABA (gamma-Aminobutyrate) shunt (module M00027, complete in this genome)
1. L-Glutamate <=> 4-Aminobutanoate. L-Glutamate <=> 4-Aminobutanoate + CO2 (R00261, EC 4.1.1.15). Catalysed by glutamate decarboxylase: THITE_2117395, THITE_2124608.
2. 4-Aminobutanoate <=> Succinate semialdehyde. 4-Aminobutanoate + 2-Oxoglutarate <=> Succinate semialdehyde + L-Glutamate (R01648, EC 2.6.1.19). Catalysed by 4-aminobutyrate aminotransferase / (S)-3-amino-2-methylpropionate transaminase: THITE_2118631.
3. Succinate semialdehyde <=> Succinate. Succinate semialdehyde + NAD+ + H2O <=> Succinate + NADH + H+ (R00713, EC 1.2.1.16). Catalysed by succinate-semialdehyde dehydrogenase / glutarate-semialdehyde dehydrogenase: THITE_2120827. Alternatively: Succinate semialdehyde + NADP+ + H2O <=> Succinate + NADPH + H+ (R00714, EC 1.2.1.16, 1.2.1.79). Catalysed by succinate-semialdehyde dehydrogenase / glutarate-semialdehyde dehydrogenase: THITE_2120827.

Methionine degradation (module M00035, complete in this genome)
1. L-Methionine <=> S-Adenosyl-L-methionine. Reaction R00177 (THITE_56460), as in step 1 of module M00034.
2. S-Adenosyl-L-methionine <=> S-Adenosyl-L-homocysteine. S-Adenosyl-L-methionine + DNA cytosine <=> S-Adenosyl-L-homocysteine + 5-Methylcytosine in DNA (R04858, EC 2.1.1.37). Catalysed by DNA (cytosine-5)-methyltransferase 1: THITE_2155132, THITE_36773.
3. S-Adenosyl-L-homocysteine <=> L-Homocysteine. S-Adenosyl-L-homocysteine + H2O <=> Adenosine + L-Homocysteine (R00192, EC 3.13.2.1). Catalysed by adenosylhomocysteinase: THITE_2116112.
4. L-Serine + L-Homocysteine <=> L-Cystathionine. L-Serine + L-Homocysteine <=> L-Cystathionine + H2O (R01290, EC 4.2.1.22). Catalysed by cystathionine beta-synthase: THITE_2119065.

Adenine ribonucleotide biosynthesis, IMP => ADP,ATP (module M00049, complete in this genome)
1. IMP <=> N6-(1,2-Dicarboxyethyl)-AMP. GTP + IMP + L-Aspartate <=> GDP + Orthophosphate + N6-(1,2-Dicarboxyethyl)-AMP (R01135, EC 6.3.4.4). Catalysed by adenylosuccinate synthase: THITE_134373.
2. N6-(1,2-Dicarboxyethyl)-AMP <=> AMP. N6-(1,2-Dicarboxyethyl)-AMP <=> Fumarate + AMP (R01083, EC 4.3.2.2). Catalysed by adenylosuccinate lyase: THITE_2119548.
3. AMP => ADP. ATP + AMP <=> 2 ADP (R00127, EC 2.7.4.3). Catalysed by adenylate kinase: THITE_63893; adenylate kinase: THITE_2107461. Alternatively: Nucleoside triphosphate + AMP <=> NDP + ADP (R00333, EC 2.7.4.10). Catalysed by nucleoside-triphosphate--adenylate kinase: THITE_2069499.
4. ADP <=> ATP. ATP + NDP <=> ADP + Nucleoside triphosphate (R00331, EC 2.7.4.6). Catalysed by nucleoside-diphosphate kinase: THITE_126586.

Glycine cleavage system (module M00621, complete in this genome)
1. Glycine + Lipoylprotein <=> [Protein]-S8-aminomethyldihydrolipoyllysine + CO2 (R03425, EC 1.4.4.2). Catalysed by glycine cleavage system P protein (glycine dehydrogenase): THITE_2111253.
2. [Protein]-S8-aminomethyldihydrolipoyllysine + Tetrahydrofolate <=> Dihydrolipoylprotein + 5,10-Methylenetetrahydrofolate + Ammonia (R04125, EC 2.1.2.10). Catalysed by glycine cleavage system T protein (aminomethyltransferase): THITE_2113061.
3. Dihydrolipoylprotein <=> Lipoylprotein. Dihydrolipoylprotein + NAD+ <=> Lipoylprotein + NADH + H+ (R03815, EC 1.8.1.4). Catalysed by dihydrolipoyl dehydrogenase: THITE_2116698.
4. From the substrate of step 2: Glycine + Tetrahydrofolate <=> Ammonia + 5,10-Methylenetetrahydrofolate. Glycine + Tetrahydrofolate + NAD+ <=> 5,10-Methylenetetrahydrofolate + Ammonia + CO2 + NADH + H+ (R01221, EC 1.4.1.27). Catalysed by glycine cleavage system P protein (glycine dehydrogenase): THITE_2111253; dihydrolipoyl dehydrogenase: THITE_2116698; glycine cleavage system T protein (aminomethyltransferase): THITE_2113061; glycine cleavage system H protein: THITE_2107732.

Galactose degradation, Leloir pathway, galactose => alpha-D-glucose-1P (module M00632, complete in this genome)
1. D-Galactose <=> alpha-D-Galactose (R10619, EC 5.1.3.3). Catalysed by aldose 1-epimerase: THITE_2050221, THITE_2123895.
2. alpha-D-Galactose <=> alpha-D-Galactose 1-phosphate. ATP + alpha-D-Galactose <=> ADP + alpha-D-Galactose 1-phosphate (R01092, EC 2.7.1.6). Catalysed by galactokinase: THITE_2116120.
3. alpha-D-Galactose 1-phosphate + UDP-glucose <=> UDP-alpha-D-galactose + D-Glucose 1-phosphate. UDP-glucose + alpha-D-Galactose 1-phosphate <=> D-Glucose 1-phosphate + UDP-alpha-D-galactose (R00955, EC 2.7.7.12). Catalysed by UDPglucose--hexose-1-phosphate uridylyltransferase: THITE_2095468.
4. UDP-alpha-D-galactose <=> UDP-glucose. UDP-glucose <=> UDP-alpha-D-galactose (R00291, EC 5.1.3.2). Catalysed by UDP-glucose 4-epimerase: THITE_2122416.

Assimilatory nitrate reduction, nitrate => ammonia (module M00531, complete in this genome)
1. Nitrate <=> Nitrite. Nitrite + NAD+ + H2O <=> Nitrate + NADH + H+ (R00794, EC 1.7.1.1, 1.7.1.2). Catalysed by nitrate reductase (NAD(P)H): THITE_2115738, THITE_52692. Alternatively: Nitrite + NADP+ + H2O <=> Nitrate + NADPH + H+ (R00796, EC 1.7.1.2, 1.7.1.3). Catalysed by nitrate reductase (NAD(P)H): THITE_2115738, THITE_52692.
2. Nitrite <=> Ammonia. Ammonia + 3 NAD+ + 2 H2O <=> Nitrite + 3 NADH + 3 H+ (R00787, EC 1.7.1.4). Catalysed by nitrite reductase (NAD(P)H): THITE_2110175. Alternatively: Ammonia + 3 NADP+ + 2 H2O <=> Nitrite + 3 NADPH + 3 H+ (R00789, EC 1.7.1.4). Catalysed by nitrite reductase (NAD(P)H): THITE_2110175.

Leucine biosynthesis, 2-oxoisovalerate => 2-oxoisocaproate (module M00432, complete in this genome)
1. 3-Methyl-2-oxobutanoic acid + Acetyl-CoA <=> alpha-Isopropylmalate. alpha-Isopropylmalate + CoA <=> Acetyl-CoA + 3-Methyl-2-oxobutanoic acid + H2O (R01213, EC 2.3.3.13). Catalysed by 2-isopropylmalate synthase: THITE_2111629.
2. alpha-Isopropylmalate => (2R,3S)-3-Isopropylmalate. alpha-Isopropylmalate <=> 2-Isopropylmaleate + H2O (R03968, EC 4.2.1.33). Catalysed by 3-isopropylmalate dehydratase: THITE_2115823. Then: (2R,3S)-3-Isopropylmalate <=> 2-Isopropylmaleate + H2O (R04001, EC 4.2.1.33). Catalysed by 3-isopropylmalate dehydratase: THITE_2115823.
3. (2R,3S)-3-Isopropylmalate <=> 4-Methyl-2-oxopentanoate. (2R,3S)-3-Isopropylmalate + NAD+ <=> (2S)-2-Isopropyl-3-oxosuccinate + NADH + H+ (R04426, EC 1.1.1.85). Catalysed by 3-isopropylmalate dehydrogenase: THITE_2119607. Then: 4-Methyl-2-oxopentanoate + CO2 <=> (2S)-2-Isopropyl-3-oxosuccinate (R01652). Non-enzymatic.

Fatty acid biosynthesis, initiation (module M00082, complete in this genome)
1. Acetyl-CoA <=> Malonyl-CoA. ATP + Acetyl-CoA + HCO3- <=> ADP + Orthophosphate + Malonyl-CoA (R00742, EC 6.4.1.2). Catalysed by acetyl-CoA carboxylase / biotin carboxylase 1: THITE_2118299.
2. Malonyl-CoA <=> Malonyl-[acyl-carrier protein]. Malonyl-CoA + Acyl-carrier protein <=> CoA + Malonyl-[acyl-carrier protein] (R01626, EC 2.3.1.39, 2.3.1.86). Catalysed by [acyl-carrier-protein] S-malonyltransferase: THITE_2110824; fatty acid synthase subunit beta, fungi type: THITE_2122457.
3. From the substrate of step 1: Acetyl-CoA <=> Acetyl-[acyl-carrier protein]. Acetyl-CoA + Acyl-carrier protein <=> CoA + Acetyl-[acyl-carrier protein] (R01624, EC 2.3.1.86). Catalysed by fatty acid synthase subunit beta, fungi type: THITE_2122457.
4. Acetyl-[acyl-carrier protein] + Malonyl-[acyl-carrier protein] <=> Acetoacetyl-[acp]. Reaction R04355 (THITE_2122453, THITE_13940, THITE_2119781), as in step 1 of module M00083.

Triacylglycerol biosynthesis (module M00089, complete in this genome)
1. sn-Glycerol 3-phosphate <=> 1-Acyl-sn-glycerol 3-phosphate. sn-Glycerol 3-phosphate + Acyl-CoA <=> 1-Acyl-sn-glycerol 3-phosphate + CoA (R00851, EC 2.3.1.15). Catalysed by glycerol-3-phosphate O-acyltransferase / dihydroxyacetone phosphate acyltransferase: THITE_2109967.
2. 1-Acyl-sn-glycerol 3-phosphate <=> Phosphatidate. Phosphatidate + CoA <=> 1-Acyl-sn-glycerol 3-phosphate + Acyl-CoA (R02241, EC 2.3.1.51). Catalysed by lysophosphatidate acyltransferase: THITE_2120080; lysophospholipid acyltransferase: THITE_2119570; TAG lipase / steryl ester hydrolase / phospholipase A2 / LPA acyltransferase: THITE_2116976; 1-acylglycerol-3-phosphate O-acyltransferase: THITE_2038921.
3. Phosphatidate <=> 1,2-Diacyl-sn-glycerol. Phosphatidate + H2O <=> 1,2-Diacyl-sn-glycerol + Orthophosphate (R02239, EC 3.1.3.4). Catalysed by phosphatidate phosphatase LPIN: THITE_2113595.
4. 1,2-Diacyl-sn-glycerol <=> Triacylglycerol. Triacylglycerol + CoA <=> 1,2-Diacyl-sn-glycerol + Acyl-CoA (R02251, EC 2.3.1.20). Catalysed by diacylglycerol O-acyltransferase 1: THITE_2119816.

UDP-GlcNAc biosynthesis, eukaryotes, Fru-6P => UDP-GlcNAc (module M00892, complete in this genome)
1. D-Fructose 6-phosphate <=> D-Glucosamine 6-phosphate. L-Glutamine + D-Fructose 6-phosphate <=> L-Glutamate + D-Glucosamine 6-phosphate (R00768, EC 2.6.1.16). Catalysed by glutamine---fructose-6-phosphate transaminase (isomerizing): THITE_68146.
2. D-Glucosamine 6-phosphate <=> N-Acetyl-D-glucosamine 6-phosphate. Acetyl-CoA + D-Glucosamine 6-phosphate <=> CoA + N-Acetyl-D-glucosamine 6-phosphate (R02058, EC 2.3.1.4). Catalysed by glucosamine-phosphate N-acetyltransferase: THITE_2111384.
3. N-Acetyl-D-glucosamine 6-phosphate <=> N-Acetyl-alpha-D-glucosamine 1-phosphate (R08193, EC 5.4.2.3). Catalysed by phosphoacetylglucosamine mutase: THITE_2113929.
4. N-Acetyl-alpha-D-glucosamine 1-phosphate <=> UDP-N-acetyl-alpha-D-glucosamine. UTP + N-Acetyl-alpha-D-glucosamine 1-phosphate <=> Diphosphate + UDP-N-acetyl-alpha-D-glucosamine (R00416, EC 2.7.7.23). Catalysed by UDP-N-acetylglucosamine/UDP-N-acetylgalactosamine diphosphorylase: THITE_127415.

Phenylalanine biosynthesis, chorismate => phenylpyruvate => phenylalanine (module M00024, complete in this genome)
1. Chorismate <=> Prephenate (R01715, EC 5.4.99.5). Catalysed by chorismate mutase: THITE_128566.
2. Prephenate <=> Phenylpyruvate. Prephenate <=> Phenylpyruvate + H2O + CO2 (R01373, EC 4.2.1.51). Catalysed by prephenate dehydratase: THITE_2053401.
3. Phenylpyruvate <=> L-Phenylalanine. L-Phenylalanine + 2-Oxoglutarate <=> Phenylpyruvate + L-Glutamate (R00694, EC 2.6.1.1, 2.6.1.5, 2.6.1.57, 2.6.1.9). Catalysed by histidinol-phosphate aminotransferase: THITE_2122549; aromatic amino acid aminotransferase I / 2-aminoadipate transaminase: THITE_2121569; aspartate aminotransferase, cytoplasmic: THITE_2116099; aspartate aminotransferase, mitochondrial: THITE_2097947.

Tyrosine biosynthesis, chorismate => HPP => tyrosine (module M00025, complete in this genome)
1. Chorismate <=> Prephenate. Reaction R01715 (THITE_128566), as in step 1 of module M00024.
2. Prephenate <=> 3-(4-Hydroxyphenyl)pyruvate. Prephenate + NADP+ <=> 3-(4-Hydroxyphenyl)pyruvate + CO2 + NADPH + H+ (R01730, EC 1.3.1.13). Catalysed by prephenate dehydrogenase (NADP+): THITE_2119199.
3. 3-(4-Hydroxyphenyl)pyruvate <=> L-Tyrosine. L-Tyrosine + 2-Oxoglutarate <=> 3-(4-Hydroxyphenyl)pyruvate + L-Glutamate (R00734, EC 2.6.1.1, 2.6.1.5, 2.6.1.57, 2.6.1.9). Catalysed by histidinol-phosphate aminotransferase: THITE_2122549; aromatic amino acid aminotransferase I / 2-aminoadipate transaminase: THITE_2121569; aspartate aminotransferase, cytoplasmic: THITE_2116099; aspartate aminotransferase, mitochondrial: THITE_2097947.

C10-C20 isoprenoid biosynthesis, non-plant eukaryotes (module M00367, complete in this genome)
1. Dimethylallyl diphosphate + Isopentenyl diphosphate <=> Geranyl diphosphate. Dimethylallyl diphosphate + Isopentenyl diphosphate <=> Diphosphate + Geranyl diphosphate (R01658, EC 2.5.1.1). Catalysed by farnesyl diphosphate synthase: THITE_133921; geranylgeranyl diphosphate synthase, type III: THITE_2106347.
2. Geranyl diphosphate + Isopentenyl diphosphate <=> trans,trans-Farnesyl diphosphate. Geranyl diphosphate + Isopentenyl diphosphate <=> Diphosphate + trans,trans-Farnesyl diphosphate (R02003, EC 2.5.1.10). Catalysed by farnesyl diphosphate synthase: THITE_133921; geranylgeranyl diphosphate synthase, type III: THITE_2106347.
3. trans,trans-Farnesyl diphosphate + Isopentenyl diphosphate <=> Geranylgeranyl diphosphate. trans,trans-Farnesyl diphosphate + Isopentenyl diphosphate <=> Diphosphate + Geranylgeranyl diphosphate (R02061, EC 2.5.1.29). Catalysed by geranylgeranyl diphosphate synthase, type III: THITE_2106347.

Proline biosynthesis, glutamate => proline (module M00015, complete in this genome)
1. L-Glutamate <=> L-Glutamyl 5-phosphate. ATP + L-Glutamate <=> ADP + L-Glutamyl 5-phosphate (R00239, EC 2.7.2.11). Catalysed by glutamate 5-kinase: THITE_2118958.
2. L-Glutamyl 5-phosphate <=> L-Glutamate 5-semialdehyde. L-Glutamate 5-semialdehyde + Orthophosphate + NADP+ <=> L-Glutamyl 5-phosphate + NADPH + H+ (R03313, EC 1.2.1.41). Catalysed by glutamate-5-semialdehyde dehydrogenase: THITE_2106352.
3. L-Glutamate 5-semialdehyde <=> (S)-1-Pyrroline-5-carboxylate. L-Glutamate 5-semialdehyde <=> (S)-1-Pyrroline-5-carboxylate + H2O (R03314). Non-enzymatic.
4. (S)-1-Pyrroline-5-carboxylate <=> L-Proline. L-Proline + NADP+ <=> (S)-1-Pyrroline-5-carboxylate + NADPH + H+ (R01251, EC 1.5.1.2). Catalysed by pyrroline-5-carboxylate reductase: THITE_2119862.

Acylglycerol degradation (module M00098, complete in this genome)
1. Triacylglycerol <=> 1,2-Diacyl-sn-glycerol. Triacylglycerol + H2O <=> 1,2-Diacyl-sn-glycerol + Fatty acid (R02250, EC 3.1.1.3). Catalysed by triacylglycerol lipase: THITE_2110748; TAG lipase / steryl ester hydrolase / phospholipase A2 / LPA acyltransferase: THITE_2116976; TAG lipase / lysophosphatidylethanolamine acyltransferase: THITE_2121598; lipase ATG15: atg15 (THITE_71965).
2. 1,2-Diacyl-sn-glycerol <=> 1-Acylglycerol. 1,2-Diacyl-sn-glycerol + H2O <=> 1-Acylglycerol + Fatty acid (R02687, EC 3.1.1.3). Catalysed by triacylglycerol lipase: THITE_2110748; TAG lipase / steryl ester hydrolase / phospholipase A2 / LPA acyltransferase: THITE_2116976; TAG lipase / lysophosphatidylethanolamine acyltransferase: THITE_2121598; lipase ATG15: atg15.
3. 1-Acylglycerol <=> Glycerol. 1-Acylglycerol + H2O <=> Glycerol + Fatty acid (R01351, EC 3.1.1.23). Catalysed by acylglycerol lipase: THITE_2062148; acylglycerol lipase: THITE_2106857.

UDP-Glc biosynthesis, Glc => UDP-Glc (module M00549, complete in this genome)
1. alpha-D-Glucose <=> alpha-D-Glucose 6-phosphate. Reaction R01786 (THITE_2110152, THITE_2112792, THITE_2114033), as in step 1 of module M00001.
2. alpha-D-Glucose 6-phosphate <=> D-Glucose 1-phosphate. D-Glucose 1-phosphate <=> alpha-D-Glucose 6-phosphate (R00959, EC 5.4.2.2). Catalysed by phosphoglucomutase: THITE_2113222.
3. D-Glucose 1-phosphate <=> UDP-glucose. UTP + D-Glucose 1-phosphate <=> Diphosphate + UDP-glucose (R00289, EC 2.7.7.9). Catalysed by UTP--glucose-1-phosphate uridylyltransferase: THITE_2121787.

Pectin degradation (module M00081, complete in this genome)
1. Pectin <=> Pectate. Pectin + n H2O <=> n Methanol + Pectate (R02362, EC 3.1.1.11). Catalysed by pectinesterase: THITE_34437.
2. Pectate <=> Digalacturonate. Pectate + H2O <=> Digalacturonate + Pectate (R02360, EC 3.2.1.15). Catalysed by polygalacturonase: THITE_122351, THITE_2116431.
3. Digalacturonate <=> D-Galacturonate. Digalacturonate + H2O <=> 2 D-Galacturonate (R07413, EC 3.2.1.67). Catalysed by galacturan 1,4-alpha-galacturonidase: THITE_165277, THITE_2037962.

Phosphatidylcholine (PC) biosynthesis, PE => PC (module M00091, complete in this genome)
1. Phosphatidylethanolamine <=> Phosphatidyl-N-methylethanolamine. S-Adenosyl-L-methionine + Phosphatidylethanolamine <=> S-Adenosyl-L-homocysteine + Phosphatidyl-N-methylethanolamine (R02056, EC 2.1.1.17). Catalysed by phosphatidylethanolamine/phosphatidyl-N-methylethanolamine N-methyltransferase: THITE_2110184; phosphatidylethanolamine N-methyltransferase: THITE_2115164.
2. Phosphatidyl-N-methylethanolamine <=> Phosphatidyl-N-dimethylethanolamine. S-Adenosyl-L-methionine + Phosphatidyl-N-methylethanolamine <=> S-Adenosyl-L-homocysteine + Phosphatidyl-N-dimethylethanolamine (R03424, EC 2.1.1.71). Catalysed by phosphatidylethanolamine/phosphatidyl-N-methylethanolamine N-methyltransferase: THITE_2110184.
3. Phosphatidyl-N-dimethylethanolamine <=> Phosphatidylcholine. S-Adenosyl-L-methionine + Phosphatidyl-N-dimethylethanolamine <=> S-Adenosyl-L-homocysteine + Phosphatidylcholine (R01320, EC 2.1.1.71). Catalysed by phosphatidylethanolamine/phosphatidyl-N-methylethanolamine N-methyltransferase: THITE_2110184.

Phosphatidylethanolamine (PE) biosynthesis, ethanolamine => PE (module M00092, complete in this genome)
1. Ethanolamine <=> Ethanolamine phosphate. ATP + Ethanolamine <=> ADP + Ethanolamine phosphate (R01468, EC 2.7.1.82). Catalysed by ethanolamine kinase: THITE_2113062.
2. Ethanolamine phosphate <=> CDP-ethanolamine. CTP + Ethanolamine phosphate <=> Diphosphate + CDP-ethanolamine (R02038, EC 2.7.7.14). Catalysed by ethanolamine-phosphate cytidylyltransferase: THITE_2108904.
3. CDP-ethanolamine <=> Phosphatidylethanolamine. CDP-ethanolamine + 1,2-Diacyl-sn-glycerol <=> CMP + Phosphatidylethanolamine (R02057, EC 2.7.8.1). Catalysed by ethanolaminephosphotransferase: THITE_2069563, THITE_2111584.

Phosphatidylethanolamine (PE) biosynthesis, PA => PS => PE (module M00093, complete in this genome)
1. Phosphatidate <=> CDP-diacylglycerol. CTP + Phosphatidate <=> Diphosphate + CDP-diacylglycerol (R01799, EC 2.7.7.41). Catalysed by phosphatidate cytidylyltransferase: THITE_2116289.
2. CDP-diacylglycerol <=> Phosphatidylserine. CDP-diacylglycerol + L-Serine <=> CMP + Phosphatidylserine (R01800, EC 2.7.8.8). Catalysed by CDP-diacylglycerol---serine O-phosphatidyltransferase: THITE_2116651.
3. Phosphatidylserine <=> Phosphatidylethanolamine. Phosphatidylserine <=> Phosphatidylethanolamine + CO2 (R02055, EC 4.1.1.65). Catalysed by phosphatidylserine decarboxylase: THITE_2106608, THITE_2107873, THITE_2108194, THITE_2117135.

Arginine biosynthesis, ornithine => arginine (module M00844, complete in this genome)
1. Carbamoyl phosphate + L-Ornithine <=> L-Citrulline. Carbamoyl phosphate + L-Ornithine <=> Orthophosphate + L-Citrulline (R01398, EC 2.1.3.3). Catalysed by ornithine carbamoyltransferase: THITE_2124259.
2. L-Citrulline + L-Aspartate <=> N-(L-Arginino)succinate. ATP + L-Citrulline + L-Aspartate <=> AMP + Diphosphate + N-(L-Arginino)succinate (R01954, EC 6.3.4.5). Catalysed by argininosuccinate synthase: THITE_2124533.
3. N-(L-Arginino)succinate <=> L-Arginine + Fumarate. N-(L-Arginino)succinate <=> Fumarate + L-Arginine (R01086, EC 4.3.2.1). Catalysed by argininosuccinate lyase: THITE_2111107.

Glycogen biosynthesis, glucose-1P => glycogen/starch (module M00854, complete in this genome)
1. D-Glucose 1-phosphate <=> UDP-glucose. Reaction R00289 (THITE_2121787), as in step 3 of module M00549.
2. UDP-glucose <=> Amylose. UDP-glucose + Amylose <=> UDP + Amylose (R00292, EC 2.4.1.11). Catalysed by glycogen synthase: THITE_2107582; glycogenin: THITE_2107563.
3. From the substrate of step 1: D-Glucose 1-phosphate <=> ADP-glucose. Reaction R00948. No gene is listed for this step.
4. ADP-glucose <=> Amylose. Reaction R02421. No gene is listed for this step.
5. Amylose <=> Starch (R02110, EC 2.4.1.18). Catalysed by 1,4-alpha-glucan branching enzyme: THITE_2124116.

GDP-Man biosynthesis, Man => GDP-Man (module M01015, complete in this genome)
1. D-Mannose <=> D-Mannose 6-phosphate. ATP + D-Mannose <=> ADP + D-Mannose 6-phosphate (R01326, EC 2.7.1.1). Catalysed by hexokinase: THITE_2110152, THITE_2112792, THITE_2114033.
2. D-Mannose 6-phosphate <=> D-Mannose 1-phosphate (R01818, EC 5.4.2.8). Catalysed by phosphomannomutase: THITE_2147221.
3. D-Mannose 1-phosphate <=> GDP-mannose. GTP + D-Mannose 1-phosphate <=> Diphosphate + GDP-mannose (R00885, EC 2.7.7.13). Catalysed by mannose-1-phosphate guanylyltransferase: THITE_2109502, THITE_2169612.

Polyamine biosynthesis, arginine => ornithine => putrescine (module M00134, complete in this genome)
1. L-Arginine <=> L-Ornithine. L-Arginine + H2O <=> L-Ornithine + Urea (R00551, EC 3.5.3.1). Catalysed by arginase: THITE_2116544.
2. L-Ornithine <=> Putrescine. L-Ornithine <=> Putrescine + CO2 (R00670, EC 4.1.1.17). Catalysed by ornithine decarboxylase: THITE_2106904.

Glutathione biosynthesis, glutamate => glutathione (module M00118, complete in this genome)
1. L-Glutamate <=> gamma-L-Glutamyl-L-cysteine. ATP + L-Glutamate + L-Cysteine <=> ADP + Orthophosphate + gamma-L-Glutamyl-L-cysteine (R00894, EC 6.3.2.2). Catalysed by glutamate---cysteine ligase catalytic subunit: THITE_2125101; glutamate---cysteine ligase regulatory subunit: THITE_2106222.
2. gamma-L-Glutamyl-L-cysteine <=> Glutathione. ATP + gamma-L-Glutamyl-L-cysteine + Glycine <=> ADP + Orthophosphate + Glutathione (R00497, EC 6.3.2.3). Catalysed by glutathione synthase: THITE_2119566.

Sphingosine degradation (module M00100, complete in this genome)
1. Sphingosine <=> Sphingosine 1-phosphate. Sphingosine + ATP <=> Sphingosine 1-phosphate + ADP (R01926, EC 2.7.1.91). Catalysed by sphingosine kinase: THITE_2116096.
2. Sphingosine 1-phosphate <=> Ethanolamine phosphate. Sphingosine 1-phosphate <=> Ethanolamine phosphate + Hexadecenal (R06516, EC 4.1.2.27). Catalysed by sphinganine-1-phosphate aldolase: THITE_2124498.

Glycogen degradation, glycogen => glucose-6P (module M00855, complete in this genome)
1. Starch <=> D-Glucose 1-phosphate. Starch + Orthophosphate <=> Amylose + D-Glucose 1-phosphate (R02111, EC 2.4.1.1). Catalysed by glycogen phosphorylase: THITE_2122776; glycogen debranching enzyme: THITE_2114181.
2. D-Glucose 1-phosphate <=> D-Glucose 6-phosphate (R08639, EC 5.4.2.2). Catalysed by phosphoglucomutase: THITE_2113222.

Lipoic acid biosynthesis, eukaryotes, octanoyl-ACP => dihydrolipoyl-H (module M00882, complete in this genome)
1. Octanoyl-[acp] <=> [Glycine cleavage system H]-N6-octanoyl-L-lysine. Octanoyl-[acp] + Glycine cleavage system H <=> [Glycine cleavage system H]-N6-octanoyl-L-lysine + Acyl-carrier protein (R12428, EC 2.3.1.181). Catalysed by lipoyl(octanoyl) transferase 2: THITE_2170030.
2. [Glycine cleavage system H]-N6-octanoyl-L-lysine <=> Dihydrolipoylprotein. [Glycine cleavage system H]-N6-octanoyl-L-lysine + [Fe-S] cluster scaffold protein carrying a [4Fe-4S]2+ cluster + 2 S-Adenosyl-L-methionine + 2 Reduced [2Fe-2S] ferredoxin + 8 H+ <=> Dihydrolipoylprotein + [Fe-S] cluster scaffold protein + 2 Hydrogen sulfide + 4 Fe2+ + 2 L-Methionine + 2 5'-Deoxyadenosine + 2 Oxidized [2Fe-2S] ferredoxin (R12424, EC 2.8.1.8). Catalysed by lipoyl synthase: THITE_2112862.

Ferricrocin biosynthesis, ornithine => ferricrocin (module M01070, complete in this genome)
1. L-Ornithine <=> N5-Hydroxy-L-ornithine. L-Ornithine + NADPH + H+ + Oxygen <=> N5-Hydroxy-L-ornithine + NADP+ + H2O (R10789, EC 1.14.13.195, 1.14.13.196). Catalysed by L-ornithine N5-monooxygenase: THITE_2109366.
2. N5-Hydroxy-L-ornithine <=> N5-Acetyl-N5-hydroxy-L-ornithine. N5-Hydroxy-L-ornithine + Acetyl-CoA <=> N5-Acetyl-N5-hydroxy-L-ornithine + CoA (R13749, EC 2.3.1.-). Catalysed by N5-hydroxyornithine acetyltransferase: THITE_2118120.
3. N5-Acetyl-N5-hydroxy-L-ornithine <=> Ferricrocin. 3 N5-Acetyl-N5-hydroxy-L-ornithine + 2 Glycine + L-Serine <=> Ferricrocin (R13750). Catalysed by ferricrocin synthase: THITE_62324.

beta-Oxidation (module M00087, partly present)
1. Palmitoyl-CoA <=> trans-Hexadec-2-enoyl-CoA. Palmitoyl-CoA + FAD <=> trans-Hexadec-2-enoyl-CoA + FADH2 (R01279, EC 1.3.8.7). Catalysed by acyl-CoA dehydrogenase: THITE_2107643.
2. trans-Hexadec-2-enoyl-CoA <=> (S)-3-Hydroxyhexadecanoyl-CoA. (S)-3-Hydroxyhexadecanoyl-CoA <=> trans-Hexadec-2-enoyl-CoA + H2O (R04738, EC 4.2.1.17). Catalysed by enoyl-CoA hydratase: THITE_2119946.
3. (S)-3-Hydroxyhexadecanoyl-CoA <=> 3-Oxopalmitoyl-CoA. Reaction R04737. No gene is listed for this step.
4. 3-Oxopalmitoyl-CoA <=> Tetradecanoyl-CoA + Acetyl-CoA. Tetradecanoyl-CoA + Acetyl-CoA <=> CoA + 3-Oxopalmitoyl-CoA (R03991, EC 2.3.1.16). Catalysed by acetyl-CoA acyltransferase 1: THITE_2110329, THITE_2110581, THITE_2116292.
5. Tetradecanoyl-CoA <=> trans-Tetradec-2-enoyl-CoA. Tetradecanoyl-CoA + FAD <=> trans-Tetradec-2-enoyl-CoA + FADH2 (R03990, EC 1.3.8.7). Catalysed by acyl-CoA dehydrogenase: THITE_2107643.
6. trans-Tetradec-2-enoyl-CoA <=> (S)-3-Hydroxytetradecanoyl-CoA. (S)-3-Hydroxytetradecanoyl-CoA <=> trans-Tetradec-2-enoyl-CoA + H2O (R04740, EC 4.2.1.17). Catalysed by enoyl-CoA hydratase: THITE_2119946.
7. (S)-3-Hydroxytetradecanoyl-CoA <=> 3-Oxotetradecanoyl-CoA. Reaction R04739. No gene is listed for this step.
8. 3-Oxotetradecanoyl-CoA <=> Lauroyl-CoA + Acetyl-CoA. Lauroyl-CoA + Acetyl-CoA <=> CoA + 3-Oxotetradecanoyl-CoA (R03858, EC 2.3.1.16). Catalysed by acetyl-CoA acyltransferase 1: THITE_2110329, THITE_2110581, THITE_2116292.
9. Lauroyl-CoA <=> 2-trans-Dodecenoyl-CoA. Lauroyl-CoA + FAD <=> 2-trans-Dodecenoyl-CoA + FADH2 (R03857, EC 1.3.8.7). Catalysed by acyl-CoA dehydrogenase: THITE_2107643.
10. 2-trans-Dodecenoyl-CoA <=> (S)-3-Hydroxydodecanoyl-CoA. (S)-3-Hydroxydodecanoyl-CoA <=> 2-trans-Dodecenoyl-CoA + H2O (R04170, EC 4.2.1.17). Catalysed by enoyl-CoA hydratase: THITE_2119946.
11. (S)-3-Hydroxydodecanoyl-CoA <=> 3-Oxododecanoyl-CoA. Reaction R04741. No gene is listed for this step.
12. 3-Oxododecanoyl-CoA <=> Decanoyl-CoA + Acetyl-CoA. Decanoyl-CoA + Acetyl-CoA <=> CoA + 3-Oxododecanoyl-CoA (R04742, EC 2.3.1.16). Catalysed by acetyl-CoA acyltransferase 1: THITE_2110329, THITE_2110581, THITE_2116292.
13. Decanoyl-CoA <=> trans-Dec-2-enoyl-CoA. Decanoyl-CoA + FAD <=> trans-Dec-2-enoyl-CoA + FADH2 (R04754, EC 1.3.8.7). Catalysed by acyl-CoA dehydrogenase: THITE_2107643.
14. trans-Dec-2-enoyl-CoA <=> (S)-Hydroxydecanoyl-CoA. (S)-Hydroxydecanoyl-CoA <=> trans-Dec-2-enoyl-CoA + H2O (R04744, EC 4.2.1.17). Catalysed by enoyl-CoA hydratase: THITE_2119946.
15. (S)-Hydroxydecanoyl-CoA <=> 3-Oxodecanoyl-CoA. Reaction R04743. No gene is listed for this step.
16. 3-Oxodecanoyl-CoA <=> Octanoyl-CoA + Acetyl-CoA. Octanoyl-CoA + Acetyl-CoA <=> CoA + 3-Oxodecanoyl-CoA (R03778, EC 2.3.1.16). Catalysed by acetyl-CoA acyltransferase 1: THITE_2110329, THITE_2110581, THITE_2116292.
17. Octanoyl-CoA <=> trans-Oct-2-enoyl-CoA. Octanoyl-CoA + FAD <=> trans-Oct-2-enoyl-CoA + FADH2 (R03777, EC 1.3.8.7). Catalysed by acyl-CoA dehydrogenase: THITE_2107643.
18. trans-Oct-2-enoyl-CoA <=> (S)-3-Hydroxyoctanoyl-CoA. (S)-3-Hydroxyoctanoyl-CoA <=> trans-Oct-2-enoyl-CoA + H2O (R04746, EC 4.2.1.17). Catalysed by enoyl-CoA hydratase: THITE_2119946.
19. (S)-3-Hydroxyoctanoyl-CoA <=> 3-Oxooctanoyl-CoA. Reaction R04745. No gene is listed for this step.
20. 3-Oxooctanoyl-CoA <=> Hexanoyl-CoA + Acetyl-CoA. Hexanoyl-CoA + Acetyl-CoA <=> CoA + 3-Oxooctanoyl-CoA (R04747, EC 2.3.1.16). Catalysed by acetyl-CoA acyltransferase 1: THITE_2110329, THITE_2110581, THITE_2116292.
21. Hexanoyl-CoA <=> trans-Hex-2-enoyl-CoA. Hexanoyl-CoA + FAD <=> trans-Hex-2-enoyl-CoA + FADH2 (R04751, EC 1.3.8.5, 1.3.8.7). Catalysed by acyl-CoA dehydrogenase: THITE_2107643; short-chain 2-methylacyl-CoA dehydrogenase: THITE_2114314.
22. trans-Hex-2-enoyl-CoA <=> (S)-Hydroxyhexanoyl-CoA. (S)-Hydroxyhexanoyl-CoA <=> trans-Hex-2-enoyl-CoA + H2O (R04749, EC 4.2.1.17). Catalysed by enoyl-CoA hydratase: THITE_2119946.
23. (S)-Hydroxyhexanoyl-CoA <=> 3-Oxohexanoyl-CoA. Reaction R04748. No gene is listed for this step.
24. 3-Oxohexanoyl-CoA <=> Butanoyl-CoA + Acetyl-CoA. Acetyl-CoA + Butanoyl-CoA <=> CoA + 3-Oxohexanoyl-CoA (R01177, EC 2.3.1.16, 2.3.1.9). Catalysed by acetyl-CoA C-acetyltransferase: THITE_2115011, THITE_2156279; acetyl-CoA acyltransferase 1: THITE_2110329, THITE_2110581, THITE_2116292.
25. Butanoyl-CoA <=> Crotonoyl-CoA. Butanoyl-CoA + FAD <=> FADH2 + Crotonoyl-CoA (R01175, EC 1.3.8.7). Catalysed by acyl-CoA dehydrogenase: THITE_2107643; short-chain 2-methylacyl-CoA dehydrogenase: THITE_2114314.
26. Crotonoyl-CoA <=> (S)-3-Hydroxybutanoyl-CoA. (S)-3-Hydroxybutanoyl-CoA <=> Crotonoyl-CoA + H2O (R03026, EC 4.2.1.17). Catalysed by enoyl-CoA hydratase: THITE_2119946.
27. (S)-3-Hydroxybutanoyl-CoA <=> Acetoacetyl-CoA. Reaction R01975. No gene is listed for this step.
28. Acetoacetyl-CoA <=> Acetyl-CoA. Reaction R00238 (THITE_2115011, THITE_2156279, THITE_2110329, THITE_2110581, THITE_2116292), as in step 1 of module M00095.

Cholesterol biosynthesis, FPP => cholesterol (module M00101, partly present)
1. trans,trans-Farnesyl diphosphate <=> Presqualene diphosphate. Reaction R00702 (THITE_76823), as in step 1 of module M00102.
2. Presqualene diphosphate <=> Squalene. Reaction R02872 (THITE_76823), as in step 2 of module M00102.
3. Squalene <=> (S)-2,3-Epoxysqualene. Reaction R02874 (THITE_165536, THITE_2115532), as in step 3 of module M00102.
4. (S)-2,3-Epoxysqualene <=> Lanosterol. Reaction R03199 (THITE_129749), as in step 4 of module M00102.
5. Lanosterol <=> 4,4-Dimethyl-5alpha-cholesta-8,14,24-trien-3beta-ol. Reaction R05640 (THITE_135170), as in step 5 of module M00102.
6. 4,4-Dimethyl-5alpha-cholesta-8,14,24-trien-3beta-ol <=> 14-Demethyllanosterol. Reaction R05639 (THITE_155704), as in step 6 of module M00102.
7. 14-Demethyllanosterol <=> 4alpha-Methylzymosterol-4-carboxylate. Reaction R07509 (THITE_125790), as in step 7 of module M00102.
8. 4alpha-Methylzymosterol-4-carboxylate <=> 3-Keto-4-methylzymosterol. Reaction R07494 (THITE_129164), as in step 8 of module M00102.
9. 3-Keto-4-methylzymosterol <=> 4alpha-Methylzymosterol. Reaction R07495 (THITE_164350), as in step 9 of module M00102.
10. 4alpha-Methylzymosterol <=> 4alpha-Carboxy-5alpha-cholesta-8,24-dien-3beta-ol. Reaction R12403 (THITE_125790), as in step 10 of module M00102.
11. 4alpha-Carboxy-5alpha-cholesta-8,24-dien-3beta-ol <=> Zymosterone. Reaction R12404 (THITE_129164), as in step 11 of module M00102.
12. Zymosterone <=> Zymosterol. Reaction R12405 (THITE_164350), as in step 12 of module M00102.
13. Zymosterol <=> 5alpha-Cholest-8-en-3beta-ol. Zymosterol + NADPH + H+ <=> 5alpha-Cholest-8-en-3beta-ol + NADP+ (R07498, EC 1.3.1.72). Catalysed by Delta24-sterol reductase: THITE_2039507.
